Prevotella_SEED_model (itsamit/BovineGut): Pyrimidine metabolism
Organism: an organism or community that the file does not name
41 reactions and 40 genes.
The model file names no subsystems; reactions are grouped by the subsystem or pathway that their identifiers have in BiGG, VMH, KEGG or MetaCyc, so a group may be only a fragment of its pathway.

reaction | equation | compartment | EC | gene rule | PMID
ATP:CMP phosphotransferase | ATP + CMP + H+ <-> ADP + CDP | cytosol_0 | 2.7.4.14, 2.7.4.25 | fig|6666666.670881.peg.1924 or fig|6666666.670881.peg.854 or fig|6666666.670881.peg.171 or fig|6666666.670881.peg.2546 or fig|6666666.670881.peg.614 | -
ATP dCMP phosphotransferase | ATP + H+ + dCMP <-> ADP + dCDP | cytosol_0 | 2.7.4.14, 2.7.4.25 | fig|6666666.670881.peg.854 or fig|6666666.670881.peg.1924 or fig|6666666.670881.peg.614 or fig|6666666.670881.peg.171 or fig|6666666.670881.peg.2546 | -
2'-Deoxycytidine 5'-monophosphate phosphohydrolase | H2O + dCMP -> Phosphate + Deoxycytidine | cytosol_0 | 3.1.3.-, 3.1.3.5 | fig|6666666.670881.peg.1755 or fig|6666666.670881.peg.1379 or fig|6666666.670881.peg.2023 or fig|6666666.670881.peg.2024 | -
Deoxycytidine aminohydrolase | H2O + H+ + Deoxycytidine -> NH3 + Deoxyuridine | cytosol_0 | 3.5.4.14, 3.5.4.5 | fig|6666666.670881.peg.1030 or fig|6666666.670881.peg.1218 | -
ATP:deoxyuridine 5'-phosphotransferase | ATP + Deoxyuridine <-> ADP + H+ + dUMP | cytosol_0 | 2.7.1.21 | fig|6666666.670881.peg.1967 | -
dCTP aminohydrolase (dUMP-forming) | 2 H2O + dCTP <-> PPi + NH3 + H+ + dUMP | cytosol_0 | 3.5.4.30 | fig|6666666.670881.peg.1030 | -
ATP dUMP phosphotransferase | ATP + H+ + dUMP <-> ADP + dUDP | cytosol_0 | 2.7.4.4, 2.7.4.9 | fig|6666666.670881.peg.1994 or fig|6666666.670881.peg.2665 | -
2 Deoxyuridine 5 monophosphate phosphohydrolase | H2O + dUMP -> Phosphate + Deoxyuridine | cytosol_0 | 3.1.3.5 | fig|6666666.670881.peg.2024 or fig|6666666.670881.peg.2023 or fig|6666666.670881.peg.1379 or fig|6666666.670881.peg.1755 | -
deoxyuridine:orthophosphate 2-deoxy-D-ribosyltransferase | Phosphate + Deoxyuridine <-> Uracil + deoxyribose-1-phosphate | cytosol_0 | 2.4.2.1, 2.4.2.23, 2.4.2.3 | fig|6666666.670881.peg.2109 or fig|6666666.670881.peg.718 or fig|6666666.670881.peg.310 | -
UMP diphosphate phospho alpha D ribosyltransferase | Uracil + PRPP -> PPi + H+ + UMP | cytosol_0 | 2.4.2.9 | fig|6666666.670881.peg.2380 and unknown gene | -
Uridine 5'-monophosphate phosphohydrolase | H2O + UMP -> Phosphate + Uridine | cytosol_0 | 3.1.3.5 | fig|6666666.670881.peg.1755 or fig|6666666.670881.peg.1379 or fig|6666666.670881.peg.2023 or fig|6666666.670881.peg.2024 | -
GTP:uridine 5'-phosphotransferase | GTP + Uridine <-> GDP + H+ + UMP | cytosol_0 | 2.7.1.48 | fig|6666666.670881.peg.1412 | -
ATP UMP phosphotransferase | ATP + H+ + UMP <-> ADP + UDP | cytosol_0 | 2.7.4.14, 2.7.4.22, 2.7.4.4 | fig|6666666.670881.peg.1994 or fig|6666666.670881.peg.3003 or fig|6666666.670881.peg.2665 | -
ATP:uridine 5'-phosphotransferase | ATP + Uridine <-> ADP + H+ + UMP | cytosol_0 | 2.7.1.48 | fig|6666666.670881.peg.1412 | -
ITP:uridine 5'-phosphotransferase | ITP + Uridine <-> H+ + IDP + UMP | cytosol_0 | 2.7.1.48 | fig|6666666.670881.peg.1412 | -
ITP:cytidine 5'-phosphotransferase | ITP + Cytidine <-> CMP + H+ + IDP | cytosol_0 | 2.7.1.48 | fig|6666666.670881.peg.171 or fig|6666666.670881.peg.2546 or fig|6666666.670881.peg.614 or fig|6666666.670881.peg.1924 or fig|6666666.670881.peg.854 | -
5,10-Methylenetetrahydrofolate:dUMP C-methyltransferase | 5-10-Methylenetetrahydrofolate + dUMP -> dTMP + Dihydrofolate | cytosol_0 | 2.1.1.45 | fig|6666666.670881.peg.1347 | -
Thymidylate 5'-phosphohydrolase | H2O + dTMP -> Phosphate + Thymidine | cytosol_0 | 3.1.3.35, 3.1.3.5 | fig|6666666.670881.peg.2024 or fig|6666666.670881.peg.1755 or fig|6666666.670881.peg.1379 or fig|6666666.670881.peg.2023 | -
ATP:thymidine 5'-phosphotransferase | ATP + Thymidine <-> ADP + H+ + dTMP | cytosol_0 | 2.7.1.21 | fig|6666666.670881.peg.1967 | -
ATP:dTMP phosphotransferase | dTMP + H+ + ATP -> ADP + dTDP | cytosol_0 | 2.7.4.12, 2.7.4.13, 2.7.4.9 | unknown gene | -
5 10 Methylenetetrahydrofolate deoxycytidylate 5 hydroxymethyltransferase | H2O + 5-10-Methylenetetrahydrofolate + dCMP <-> Tetrahydrofolate + 5-Hydroxymethyldeoxycytidylate | cytosol_0 | 2.1.2.8 | fig|6666666.670881.peg.2317 | -
dCMP aminohydrolase | H2O + H+ + dCMP -> NH3 + dUMP | cytosol_0 | 3.5.4.12 | fig|6666666.670881.peg.192 | -
(S)-Dihydroorotate amidohydrolase | H2O + S-Dihydroorotate <-> H+ + N-Carbamoyl-L-aspartate | cytosol_0 | 3.5.2.3 | fig|6666666.670881.peg.1703 | -
2',3'-Cyclic CMP 3'-nucleotidohydrolase | H2O + 2',3'-Cyclic CMP -> H+ + 3'-CMP | cytosol_0 | 3.1.4.16 | fig|6666666.670881.peg.1379 | -
Cytidine-5'-monophosphate phosphohydrolase | H2O + CMP -> Phosphate + Cytidine | cytosol_0 | 3.1.3.5, 3.1.3.91 | fig|6666666.670881.peg.2024 or fig|6666666.670881.peg.2023 or fig|6666666.670881.peg.1379 or fig|6666666.670881.peg.1755 | -
GTP:cytidine 5'-phosphotransferase | GTP + Cytidine <-> GDP + CMP + H+ | cytosol_0 | 2.7.1.-, 2.7.1.48 | fig|6666666.670881.peg.1412 | -
ATP:cytidine 5'-phosphotransferase | ATP + Cytidine <-> ADP + CMP + H+ | cytosol_0 | 2.7.1.-, 2.7.1.213, 2.7.1.48 | fig|6666666.670881.peg.1412 | -
UTP:cytidine 5'-phosphotransferase | UTP + Cytidine <-> UDP + CMP + H+ | cytosol_0 | 2.7.1.48 | fig|6666666.670881.peg.1412 | -
Cytidine aminohydrolase | H2O + H+ + Cytidine -> NH3 + Uridine | cytosol_0 | 3.5.4.5 | fig|6666666.670881.peg.1030 or fig|6666666.670881.peg.1218 | -
2',3'-Cyclic UMP 3'-nucleotidohydrolase | H2O + 2',3'-Cyclic UMP -> H+ + 3'-UMP | cytosol_0 | 3.1.4.16 | fig|6666666.670881.peg.1379 | -
UTP L glutamine amido ligase ADP forming | H2O + ATP + L-Glutamine + UTP -> ADP + Phosphate + L-Glutamate + CTP + 2 H+ | cytosol_0 | 6.3.4.2 | fig|6666666.670881.peg.2076 or fig|6666666.670881.peg.2306 | -
2 Deoxyuridine 5 triphosphate oxydized thioredoxin 2 oxidoreductase | CTP + trdrd -> H2O + dCTP + trdox | cytosol_0 | 1.17.4.2 | fig|6666666.670881.peg.2985 or fig|6666666.670881.peg.1437 | -
NADPH oxidized thioredoxin oxidoreductase | NADPH + H+ + trdox <-> NADP + trdrd | cytosol_0 | 1.6.4.5, 1.8.1.9 | fig|6666666.670881.peg.1417 | -
2 Deoxyuridine 5 triphosphate oxydized thioredoxin 2 oxidoreductase | UTP + trdrd -> H2O + dUTP + trdox | cytosol_0 | 1.17.4.2 | fig|6666666.670881.peg.1437 or fig|6666666.670881.peg.2985 | -
dUTP nucleotidohydrolase | H2O + dUTP -> PPi + 2 H+ + dUMP | cytosol_0 | 3.6.1.19, 3.6.1.23 | fig|6666666.670881.peg.3054 or fig|6666666.670881.peg.1929 | -
UTP:ammonia ligase(ADP-forming) | ATP + NH3 + UTP <-> ADP + Phosphate + CTP + 2 H+ | cytosol_0 | 6.3.4.2 | fig|6666666.670881.peg.2076 or fig|6666666.670881.peg.2306 | -
hydrogen carbonate L glutamine amido ligase ADP forming carbamate phosphorylating | H2O + 2 ATP + L-Glutamine + H2CO3 -> 2 ADP + Phosphate + L-Glutamate + 2 H+ + Carbamoylphosphate | cytosol_0 | 6.3.5.5 | (fig|6666666.670881.peg.922 or fig|6666666.670881.peg.1085) and fig|6666666.670881.peg.923 | -
Carbamoyl-phosphate:L-aspartate carbamoyltransferase | L-Aspartate + Carbamoylphosphate -> Phosphate + H+ + N-Carbamoyl-L-aspartate | cytosol_0 | 2.1.3.2 | fig|6666666.670881.peg.652 or fig|6666666.670881.peg.651 | -
S dihydroorotate NAD plus oxidoreductase | S-Dihydroorotate + NAD -> NADH + H+ + Orotate | cytosol_0 | 1.3.1.14, 1.3.3.2 | unknown gene | -
Orotidine 5 phosphate diphosphate phospho alpha D ribosyl transferase | PRPP + Orotate -> PPi + H+ + Orotidylic acid | cytosol_0 | 2.4.2.10 | fig|6666666.670881.peg.2505 or fig|6666666.670881.peg.568 or fig|6666666.670881.peg.2077 | -
orotidine 5 phosphate carboxy lyase UMP forming | H+ + Orotidylic acid -> CO2 + UMP | cytosol_0 | 4.1.1.23 | fig|6666666.670881.peg.732 | -